Staphylococcus aureus subsp. aureus COL (ModelSEED/ProjectNotebooks): Glycerophospholipid metabolism
Organism: Staphylococcus aureus subsp. aureus COL
6 reactions and 8 genes.
The model file names no subsystems; reactions are grouped by the subsystem or pathway that their identifiers have in BiGG, VMH, KEGG or MetaCyc, so a group may be only a fragment of its pathway.

1. sn-Glycero-3-phosphocholine glycerophosphohydrolase (rxn00758), EC 3.1.4.2, 3.1.4.46
   H2O + Glycerophosphocholine <=> Glycerol-3-phosphate + Choline  (cytosol)
   Genes: peg_673 or peg_1114 or peg_1400 or peg_437 or peg_49

2. sn-Glycero-3-phosphoethanolamine glycerophosphohydrolase (rxn01073), EC 3.1.4.2, 3.1.4.46
   Glycerophosphoethanolamine + H2O <=> Glycerol-3-phosphate + Aminoethanol  (cytosol)
   Genes: peg_673 or peg_1114 or peg_1400 or peg_437 or peg_49

3. sn-Glycerol-3-phosphate:NADP+ 2-oxidoreductase (rxn00612), EC 1.1.1.94
   Glycerol-3-phosphate + NADP <=> NADPH + H+ + Glycerone-phosphate  (cytosol)
   Genes: peg_1744

4. sn-Glycerol-3-phosphate:NAD+ 2-oxidoreductase (rxn00611), EC 1.1.1.8, 1.1.1.94
   Glycerol-3-phosphate + NAD <=> H+ + NADH + Glycerone-phosphate  (cytosol)
   Genes: peg_1744

5. sn-Glycerol-3-phosphate:(acceptor) 2-oxidoreductase (rxn00616), EC 1.1.5.3, 1.1.99.5
   Glycerol-3-phosphate + FAD <=> FADH2 + Glycerone-phosphate  (cytosol)
   Genes: peg_1289

6. CTP:sn-glycerol-3-phosphate cytidylyltransferase (rxn00621), EC 2.7.7.39
   Glycerol-3-phosphate + CTP <=> PPi + CDPglycerol  (cytosol)
   Genes: peg_191